# Cardiolipin Biosynthesis CL(i-13:0/i-18:0/18:2(9Z,11Z)/24:0) (SMP0523215)

Organism: Mus musculus
Category: Metabolite Pathway / Metabolic

## Reactions among these elements
1. Dihydroxyacetone phosphate + NADH => Glycerol 3-phosphate + NAD; catalyst: Glycerol-3-phosphate dehydrogenase [NAD(+)], cytoplasmic (Gpd1)
2. Isotridecanoyl-CoA + Glycerol 3-phosphate => Coenzyme A + LysoPA(i-13:0/0:0); catalyst: Glycerol-3-phosphate acyltransferase
3. LysoPA(i-13:0/0:0) + Isooctadecanoyl-CoA => PA(i-13:0/i-18:0) + Coenzyme A; catalyst: 1-Acyl-sn-glycerol-3-phosphate acyltransferase epsilon
4. Cytidine triphosphate + PA(i-13:0/i-18:0) => Pyrophosphate + CDP-DG(i-13:0/i-18:0); catalyst: Phosphatidate cytidylyltransferase 2
5. CDP-DG(i-13:0/i-18:0) + Glycerol 3-phosphate => PGP(i-13:0/i-18:0) + Cytidine monophosphate; catalyst: CDP-diacylglycerol--glycerol-3-phosphate 3-phosphatidyltransferase, mitochondrial

## Proteins
Glycerol-3-phosphate dehydrogenase [NAD(+)], cytoplasmic (Gpd1, P13707); Glycerol-3-phosphate dehydrogenase [NAD(+)], cytoplasmic (Gpd1, Q5DTS5); 1-Acyl-sn-glycerol-3-phosphate acyltransferase epsilon (Agpat5, Q9D1E8); 1-acyl-sn-glycerol-3-phosphate acyltransferase epsilon (Agpat5, Q8CGN6); Phosphatidate cytidylyltransferase 2 (Cds2, Q99L43); Phosphatidate cytidylyltransferase 2 (Cds2, Q6NSU1); CDP-diacylglycerol--glycerol-3-phosphate 3-phosphatidyltransferase, mitochondrial (Pgs1, Q8BHF7); CDP-diacylglycerol--glycerol-3-phosphate 3-phosphatidyltransferase, mitochondrial (Pgs1, Q8R4R7); Phosphatidylglycerophosphatase and protein-tyrosine phosphatase 1 (Ptpmt1, Q66GT5); Phosphatidylglycerophosphatase and protein-tyrosine phosphatase 1 (Ptpmt1, Q9D622); Glycerol-3-phosphate acyltransferase; Cardiolipin synthase

## Genes in the diagram
Gpam, Crls1

## Metabolites
CDP-DG(i-13:0/i-18:0); Coenzyme A; Cytidine monophosphate; Cytidine triphosphate; Dihydroxyacetone phosphate; Glycerol 3-phosphate; Hydrogen Ion; Isooctadecanoyl-CoA; Isotridecanoyl-CoA; LysoPA(i-13:0/0:0); NAD; NADH; PA(i-13:0/i-18:0); PG(16:0/16:0); PGP(i-13:0/i-18:0); Phosphate; Pyrophosphate; Water

## Summary
Cardiolipin (CL) is an important component of the inner mitochondrial membrane where it constitutes about 20% of the total lipid composition. It is essential for the optimal function of numerous enzymes that are involved in mitochondrial energy metabolism (Wikipedia). Cardiolipin biosynthesis occurs mainly in the mitochondria, but there also exists an alternative synthesis route for CDP-diacylglycerol that takes place in the endoplasmic reticulum. This second route may supplement this pathway. All membrane-localized enzymes are coloured dark green in the image. First, dihydroxyacetone phosphate (or glycerone phosphate) from glycolysis is used by the cytosolic enzyme glycerol-3-phosphate dehydrogenase [NAD(+)] to synthesize sn-glycerol 3-phosphate. Second, the mitochondrial outer membrane enzyme glycerol-3-phosphate acyltransferase esterifies an acyl-group to the sn-1 position of sn-glycerol 3-phosphate to form 1-acyl-sn-glycerol 3-phosphate (lysophosphatidic acid or LPA). Third, the enzyme 1-acyl-sn-glycerol-3-phosphate acyltransferase converts LPA into phosphatidic acid (PA or 1,2-diacyl-sn-glycerol 3-phosphate) by esterifying an acyl-group to the sn-2 position of the glycerol backbone. PA is then transferred to the inner mitochondrial membrane to continue cardiolipin synthesis. Fourth, magnesium-dependent phosphatidate cytidylyltransferase catalyzes the conversion of PA into CDP-diacylglycerol. Fifth, CDP-diacylglycerol--glycerol-3-phosphate 3-phosphatidyltransferase synthesizes phosphatidylglycerophosphate (PGP). Sixth, phosphatidylglycerophosphatase and protein-tyrosine phosphatase dephosphorylates PGP to form phosphatidylglycerol (PG). Last, cardiolipin synthase catalyzes the synthesis of cardiolipin by transferring a phosphatidyl group from a second CDP-diacylglycerol to PG. It requires a divalent metal cation cofactor.

## References
PMID 3027100, PMID 3755721, PMID 3015943, PMID 1721057, PMID 16682971, PMID 16141072